A KEGG organism pathway
Organism: Methanosarcina sp. MTP4 (Prokaryotes > Archaea > Methanobacteriota > Methanosarcina)
The steps and any description are KEGG's general ones. This genome's genes are matched to them by orthology.

## Reactions
3-Oxohexanoyl-CoA <=> Butanoyl-CoA + Acetyl-CoA. Acetyl-CoA + Butanoyl-CoA <=> CoA + 3-Oxohexanoyl-CoA (R01177, EC 2.3.1.9). Catalysed by acetyl-CoA C-acetyltransferase: MSMTP_0480.
Acetoacetyl-CoA <=> Acetyl-CoA. 2 Acetyl-CoA <=> CoA + Acetoacetyl-CoA (R00238, EC 2.3.1.9). Catalysed by acetyl-CoA C-acetyltransferase: MSMTP_0480.

The pathway described above: Fatty acid degradation - Methanosarcina sp. MTP4
KEGG pathway metm00071
Class: Metabolism > Lipid metabolism
